One subsystem of Gut microbiome atlas model msp_0065, a genome-scale metabolic model of [Ruminococcus] sp. CAG:17 / Blautia sp. 2789STDY5608880 (metagenomic species pangenome msp_0065): 7 reactions.
The model file names no subsystems; reactions are grouped by the subsystem or pathway that their identifiers have in BiGG, VMH, KEGG or MetaCyc, so a group may be only a fragment of its pathway.

1. Selenomethionine methanethiol-lyase (deaminating), EC 4.4.1.11
   H2O + Selenomethionine <-> NH3 + 2-Oxobutyrate + Methaneselenol  (cytosol)

2. ATP:sulfate adenylyltransferase, EC 2.7.7.4
   ATP + Selenate <-> PPi + Adenylylselenate  (cytosol)

3. O-Succinyl-L-homoserine succinate-lyase (adding cysteine), EC 2.5.1.48
   Selenocysteine + O-Succinylhomoserine <-> Succinate + H+ + Selenocystathionine  (cytosol)

4. Selenocystathionine L-homocysteine-lyase (deaminating), EC 4.4.1.8
   H2O + Selenocystathionine -> NH3 + Pyruvate + Selenohomocysteine  (cytosol)

5. O-Phosphorylhomoserine succinate-lyase (adding cysteine), EC 2.5.1.48
   Selenocysteine + O-Phosphorylhomoserine <-> Phosphate + H+ + Selenocystathionine  (cytosol)

6. Hydrogen selenide:NADP+ oxidoreductase, EC 1.8.1.-
   3 NADPH + 3 H+ + Selenite -> 3 H2O + 3 NADP + Selenide  (cytosol)

7. ATP:selenide, water phosphotransferase, EC 2.7.9.3
   H2O + ATP + Selenide <-> Phosphate + AMP + 2 H+ + Selenophosphate  (cytosol)

Subsystem: Selenocompound metabolism